GCA_010669225.1 (dienerlab/2026_strain_course): L-homocysteine biosynthesis
Organism: an organism or community that the file does not name
3 reactions and 3 genes.

1. O-acetyl-L-homoserine:methanethiol 3-amino-3-carboxypropyltransferase, EC 2.5.1.49
   MTTL + O-Acetyl-L-homoserine -> H+ + L-Methionine + Acetate  (cytosol)
   Genes: CP048627_1_1685 or CP048627_1_537
   KEGG R00651; MetaNetX MNXR95634

2. O-acetyl-L-homoserine:hydrogen sulfide S-(3-amino-3-carboxypropyl)transferase, EC 2.5.1.49
   O-Acetyl-L-homoserine + H2S -> Homocysteine + Acetate  (cytosol)
   Genes: CP048627_1_1685 or CP048627_1_537
   KEGG R01287; MetaNetX MNXR95631

3. O3-acetyl-L-serine:thiosulfate 2-amino-2-carboxyethyltransferase (reducing, L-cysteine-forming), EC 2.5.1.49
   O-Acetyl-L-serine + H2S2O3 + trdrd -> H+ + Acetate + L-Cysteine + Sulfite + trdox  (cytosol)
   Genes: CP048627_1_1685 or CP048627_1_537 or CP048627_1_538
   KEGG R04859; MetaNetX MNXR95636

Genes: CP048627_1_1685, CP048627_1_537, CP048627_1_538